Cardiolipin Biosynthesis CL(16:1(9Z)/20:4(5Z,8Z,11Z,14Z)/18:2(9Z,12Z)/16:1(9Z)) (SMP0077981, PW078997)

Organism: Bos taurus
Category: Metabolite Pathway / Metabolic
Propagated by homology from SMP0027783

Description:
Cardiolipin (CL) is an important component of the inner mitochondrial membrane where it constitutes about 20% of the total lipid composition. It is essential for the optimal function of numerous enzymes that are involved in mitochondrial energy metabolism. (Wikipedia) Cardiolipin biosynthesis occurs mainly in the mitochondria, but there also exists an alternative synthesis route for CDP-diacylglycerol that takes place in the endoplasmic reticulum. This second route may supplement this pathway. All membrane-localized enzymes are coloured dark green in the image. First, dihydroxyacetone phosphate (or glycerone phosphate) from glycolysis is used by the cytosolic enzyme glycerol-3-phosphate dehydrogenase [NAD(+)] to synthesize sn-glycerol 3-phosphate. Second, the mitochondrial outer membrane enzyme glycerol-3-phosphate acyltransferase esterifies an acyl-group to the sn-1 position of sn-glycerol 3-phosphate to form 1-acyl-sn-glycerol 3-phosphate (lysophosphatidic acid or LPA). Third, the enzyme 1-acyl-sn-glycerol-3-phosphate acyltransferase converts LPA into phosphatidic acid (PA or 1,2-diacyl-sn-glycerol 3-phosphate) by esterifying an acyl-group to the sn-2 position of the glycerol backbone. PA is then transferred to the inner mitochondrial membrane to continue cardiolipin synthesis. Fourth, magnesium-dependent phosphatidate cytidylyltransferase catalyzes the conversion of PA into CDP-diacylglycerol. Fifth, CDP-diacylglycerol--glycerol-3-phosphate 3-phosphatidyltransferase synthesizes phosphatidylglycerophosphate (PGP). Sixth, phosphatidylglycerophosphatase and protein-tyrosine phosphatase dephosphorylates PGP to form phosphatidylglycerol (PG). Last, cardiolipin synthase catalyzes the synthesis of cardiolipin by transferring a phosphatidyl group from a second CDP-diacylglycerol to PG. It requires a divalent metal cation cofactor.

Proteins:
Glycerol-3-phosphate dehydrogenase [NAD(+)], cytoplasmic (GPD1, Q5EA88); Phosphatidate cytidylyltransferase 2 (CDS2, A0JNC1); Dihydroxyacetone phosphate acyltransferase (GNPAT, A4IF87); CDP-diacylglycerol--glycerol-3-phosphate 3-phosphatidyltransferase, mitochondrial (PGS1, Q2KJ28); CRLS1 protein (CRLS1, A5PJS7); Protein tyrosine phosphatase, mitochondrial 1 (PTPMT1, Q2NKZ7); 1-acyl-sn-glycerol-3-phosphate acyltransferase delta (AGPAT4, Q5E9R2)

Metabolites:
Arachidonyl-CoA; CDP-DG(16:1(9Z)/20:4(5Z,8Z,11Z,14Z)); CDP-DG(18:2(9Z,12Z)/16:1(9Z)); CL(16:1(9Z)/20:4(5Z,8Z,11Z,14Z)/18:2(9Z,12Z)/16:1(9Z)); Coenzyme A; Cytidine monophosphate; Cytidine triphosphate; Dihydroxyacetone phosphate; Glycerol 3-phosphate; Hydrogen Ion; LPA(16:1(9Z)/0:0); NAD; NADH; PA(16:1(9Z)/20:4(5Z,8Z,11Z,14Z)); PG(16:1(9Z)/20:4(5Z,8Z,11Z,14Z)); PGP(16:1(9Z)/20:4(5Z,8Z,11Z,14Z)); Palmitoleyl-CoA; Phosphate; Pyrophosphate; Water

Reactions and transport:
1. NADH + Dihydroxyacetone phosphate + Hydrogen Ion => NAD + Glycerol 3-phosphate; enzyme: Glycerol-3-phosphate dehydrogenase [NAD(+)], cytoplasmic (GPD1)
2. Palmitoleyl-CoA + Glycerol 3-phosphate => Coenzyme A + LPA(16:1(9Z)/0:0); enzyme: Dihydroxyacetone phosphate acyltransferase (GNPAT)
3. LPA(16:1(9Z)/0:0) + Arachidonyl-CoA => Coenzyme A + PA(16:1(9Z)/20:4(5Z,8Z,11Z,14Z)); enzyme: 1-acyl-sn-glycerol-3-phosphate acyltransferase delta (AGPAT4)
4. Transport: PA(16:1(9Z)/20:4(5Z,8Z,11Z,14Z)) [Mitochondrial Outer Membrane] => PA(16:1(9Z)/20:4(5Z,8Z,11Z,14Z)) [Mitochondrial Inner Membrane]
5. Cytidine triphosphate + PA(16:1(9Z)/20:4(5Z,8Z,11Z,14Z)) => Pyrophosphate + CDP-DG(16:1(9Z)/20:4(5Z,8Z,11Z,14Z)); enzyme: Phosphatidate cytidylyltransferase 2 (CDS2); EC 2.7.7.41
6. CDP-DG(16:1(9Z)/20:4(5Z,8Z,11Z,14Z)) + Glycerol 3-phosphate => Cytidine monophosphate + PGP(16:1(9Z)/20:4(5Z,8Z,11Z,14Z)); enzyme: CDP-diacylglycerol--glycerol-3-phosphate 3-phosphatidyltransferase, mitochondrial (PGS1); EC 2.7.8.5
7. Water + PGP(16:1(9Z)/20:4(5Z,8Z,11Z,14Z)) => Phosphate + PG(16:1(9Z)/20:4(5Z,8Z,11Z,14Z)); enzyme: Protein tyrosine phosphatase, mitochondrial 1 (PTPMT1)
8. CDP-DG(18:2(9Z,12Z)/16:1(9Z)) + PG(16:1(9Z)/20:4(5Z,8Z,11Z,14Z)) => Cytidine monophosphate + CL(16:1(9Z)/20:4(5Z,8Z,11Z,14Z)/18:2(9Z,12Z)/16:1(9Z)); enzyme: CRLS1 protein (CRLS1)

Linked pathways:
Glycolysis via Dihydroxyacetone phosphate

References:
PMID 22409430, PMID 16305752, PMID 19393038